A KEGG organism pathway
Organism: Carnobacterium sp. PL17GRE32 (Prokaryotes > Bacteria > Bacilli > Carnobacterium)
The steps and any description are KEGG's general ones. This genome's genes are matched to them by orthology.

## Interactions and regulation (reference wiring, genes placed by orthology)
* Key: -> activation, -| inhibition, => induced expression, =| repressed expression, --- binding, -+- dissociation, ..> indirect effect, -/- lost interaction, ... state change.
* ptsP -> FPV25_04655 [ptsH] (phosphorylation)
* FPV25_04655 [ptsH] -> FPV25_00495 [crr]; FPV25_02230 [nagE]; FPV25_01330 [scrA]/FPV25_06350 [scrA]; the complex of treB + FPV25_00495 [crr]; the complex of FPV25_06900 [lacE] + FPV25_06905 [lacF]; FPV25_03860 [cmtB] group (FPV25_03860 [cmtB], FPV25_08230 [cmtB], FPV25_03850 [mtlA], FPV25_08220 [mtlA]); the complex of FPV25_06600 [manZ] + FPV25_06605 [manY] + manX; the complex of FPV25_01375 [srlE] + FPV25_01380 [srlB] + srlA; the complex of FPV25_02565 [ulaA] + FPV25_02560 [ulaB] (phosphorylation)
* FPV25_00495 [crr] is linked to D-Glucose 6-phosphate (relation type not given)
* The complex of FPV25_06600 [manZ] + FPV25_06605 [manY] + manX is linked to D-Mannose 6-phosphate (relation type not given)
* FPV25_02230 [nagE] is linked to N-Acetyl-D-glucosamine 6-phosphate (relation type not given)
* FPV25_00495 [crr] is linked to Maltose 6'-phosphate/D-Glucose 6-phosphate (relation type not given)
* FPV25_01330 [scrA]/FPV25_06350 [scrA] is linked to Sucrose 6-phosphate (relation type not given)
* FPV25_00495 [crr] is linked to Arbutin 6-phosphate/Salicin 6-phosphate/6-Phospho-beta-D-glucosyl-(1,4)-D-glucose (relation type not given)
* FPV25_00495 [crr] is linked to N-Acetylmuramic acid 6-phosphate (relation type not given)
* The complex of treB + FPV25_00495 [crr] is linked to alpha,alpha'-Trehalose 6-phosphate (relation type not given)
* The complex of FPV25_01375 [srlE] + FPV25_01380 [srlB] + srlA is linked to Sorbitol 6-phosphate (relation type not given)
* FPV25_03860 [cmtB] group is linked to D-Mannitol 1-phosphate (relation type not given)
* The complex of FPV25_06900 [lacE] + FPV25_06905 [lacF] is linked to Lactose 6'-phosphate (relation type not given)
* The complex of FPV25_02565 [ulaA] + FPV25_02560 [ulaB] is linked to L-Ascorbate 6-phosphate (relation type not given)
* FPV25_04655 [ptsH] -> FPV25_00940 [fruA] (phosphorylation)
* D-Glucose is linked to FPV25_00495 [crr] (relation type not given)
* D-Mannose is linked to the complex of FPV25_06600 [manZ] + FPV25_06605 [manY] + manX (relation type not given)
* pfkB is linked to beta-D-Fructose 1,6-bisphosphate (relation type not given)
* N-Acetyl-D-glucosamine is linked to FPV25_02230 [nagE] (relation type not given)
* Maltose/D-Glucose is linked to FPV25_00495 [crr] (relation type not given)
* Sucrose is linked to FPV25_01330 [scrA]/FPV25_06350 [scrA] (relation type not given)
* Arbutin/Salicin/Cellobiose is linked to FPV25_00495 [crr] (relation type not given)
* alpha,alpha-Trehalose is linked to the complex of treB + FPV25_00495 [crr] (relation type not given)
* N-Acetylmuramate is linked to FPV25_00495 [crr] (relation type not given)
* D-Sorbitol is linked to the complex of FPV25_01375 [srlE] + FPV25_01380 [srlB] + srlA (relation type not given)
* Lactose is linked to the complex of FPV25_06900 [lacE] + FPV25_06905 [lacF] (relation type not given)
* Mannitol is linked to FPV25_03860 [cmtB] group (relation type not given)
* Ascorbate is linked to the complex of FPV25_02565 [ulaA] + FPV25_02560 [ulaB] (relation type not given)

## Genes
* ptsP (FPV25_04650): phosphoenolpyruvate--protein phosphotransferase [K08483; EC 2.7.3.9]
* FPV25_04655: phosphocarrier protein HPr [K02784]
* FPV25_00495: PTS glucose transporter subunit IIA [K02777; EC 2.7.1.-]
* FPV25_02230: PTS glucose transporter subunit IIBC [K02804; EC 2.7.1.193]
* FPV25_04085: PTS glucose/maltose transporter subunit IIBCA [K20108; EC 2.7.1.208]
* FPV25_01330: permease [K02810; EC 2.7.1.211]
* FPV25_06350: PTS beta-glucoside transporter subunit IIBCA [K02810; EC 2.7.1.211]
* treB (FPV25_04270): PTS trehalose transporter subunit IIBC [K02819; EC 2.7.1.201]
* FPV25_03860: PTS mannitol transporter subunit IIA [K02798; EC 2.7.1.197]
* FPV25_08230: PTS mannitol transporter subunit IIA [K02798; EC 2.7.1.197]
* FPV25_03850: PTS mannitol transporter subunit IICBA [K02800; EC 2.7.1.197]
* FPV25_08220: PTS mannitol transporter subunit IICBA [K02800; EC 2.7.1.197]
* FPV25_06905: PTS lactose/cellobiose transporter subunit IIA [K02786; EC 2.7.1.207]
* FPV25_06900: PTS lactose transporter subunit IIBC [K02788; EC 2.7.1.207]
* manX (FPV25_06610): PTS mannose transporter subunit IIAB [K02794; EC 2.7.1.191]
* FPV25_06605: mannose/fructose/sorbose family PTS transporter subunit IIC [K02795]
* FPV25_06600: PTS mannose/fructose/sorbose transporter family subunit IID [K02796]
* FPV25_01380: PTS sorbitol transporter subunit IIA [K02781; EC 2.7.1.198]
* FPV25_01375: PTS sorbitol transporter subunit IIB [K02782; EC 2.7.1.198]
* srlA (FPV25_01370): PTS glucitol/sorbitol transporter subunit IIC [K02783]
* FPV25_02560: PTS sugar transporter subunit IIB [K02822; EC 2.7.1.194]
* FPV25_02565: PTS ascorbate transporter subunit IIC [K03475]
* FPV25_00940: PTS fructose transporter subunit IIC [K02770; EC 2.7.1.202]
* pfkB (FPV25_00945): 1-phosphofructokinase [K00882; EC 2.7.1.56]

The pathway described above: Phosphotransferase system (PTS) - Carnobacterium sp. PL17GRE32
KEGG pathway carn02060
Class: Environmental Information Processing > Membrane transport
